One subsystem of output_orthofinder_from_ec042 (PaulineGHG/aucomana), a genome-scale metabolic model of an organism or community that the file does not name: 3 reactions and 5 genes.

1. acetyl-CoA acetyltransferase
   2 acetyl-CoA <=> coenzyme A + acetoacetyl-CoA  (cytosol)
   Genes: (EcHS_A4068) or (EcHS_A2365) or (EcHS_A2493)

2. fatty oxidation complex subunit alpha [includes: enoyl-CoA hydratase; delta(3)-cis-delta(2)-trans-enoyl-CoA isomerase; 3-hydroxyacyl-CoA dehydrogenase; 3 hydroxybutyryl-CoA epimerase]
   (S)-3-hydroxybutanoyl-CoA + NAD+ <=> acetoacetyl-CoA + NADH + H+  (cytosol)
   Genes: (EcHS_A2492) or (EcHS_A4069)

3. (S)-3-hydroxybutanoyl-CoA dehydrogenase
   (S)-3-hydroxybutanoyl-CoA <=> H2O + crotonyl-CoA  (cytosol)
   Genes: EcHS_A2492

Genes: EcHS_A4068, EcHS_A2365, EcHS_A2493, EcHS_A2492, EcHS_A4069

Subsystem: pyruvate fermentation to butanol II (engineered)